Pathway: Ubiquinone and other terpenoid-quinone biosynthesis - Staphylococcus aureus subsp. aureus ST398 (MRSA)
KEGG pathway sug00130
Organism: Staphylococcus aureus subsp. aureus ST398 (MRSA) (Prokaryotes > Bacteria > Bacilli > Staphylococcus)
The steps and any description are KEGG's general ones. This genome's genes are matched to them by orthology.
Class: Metabolism > Metabolism of cofactors and vitamins

[Menaquinone biosynthesis, chorismate (+ polyprenyl-PP) => menaquinol (module M00116, complete in this genome)]
1. Chorismate <=> Isochorismate (R01717, EC 5.4.4.2). Catalysed by menaquinone-specific isochorismate synthase: SAPIG1040.
2. Isochorismate => 2-Succinyl-5-enolpyruvyl-6-hydroxy-3-cyclohexene-1-carboxylate. Isochorismate + 2-Oxoglutarate <=> 2-Succinyl-5-enolpyruvyl-6-hydroxy-3-cyclohexene-1-carboxylate + CO2 (R08165, EC 2.2.1.9). Catalysed by 2-succinyl-5-enolpyruvyl-6-hydroxy-3-cyclohexene-1-carboxylate synthase: menD (SAPIG1041).
3. 2-Succinyl-5-enolpyruvyl-6-hydroxy-3-cyclohexene-1-carboxylate => (1R,6R)-6-Hydroxy-2-succinylcyclohexa-2,4-diene-1-carboxylate. 2-Succinyl-5-enolpyruvyl-6-hydroxy-3-cyclohexene-1-carboxylate <=> (1R,6R)-6-Hydroxy-2-succinylcyclohexa-2,4-diene-1-carboxylate + Pyruvate (R08166, EC 4.2.99.20). Catalysed by 2-succinyl-6-hydroxy-2,4-cyclohexadiene-1-carboxylate synthase: SAPIG1042.
4. (1R,6R)-6-Hydroxy-2-succinylcyclohexa-2,4-diene-1-carboxylate => 2-Succinylbenzoate. 2-Succinylbenzoate + H2O <=> (1R,6R)-6-Hydroxy-2-succinylcyclohexa-2,4-diene-1-carboxylate (R04031, EC 4.2.1.113). Catalysed by o-succinylbenzoate synthase: menC (SAPIG1842).
5. 2-Succinylbenzoate => 2-Succinylbenzoyl-CoA. ATP + 2-Succinylbenzoate + CoA <=> AMP + Diphosphate + 2-Succinylbenzoyl-CoA (R04030, EC 6.2.1.26). Catalysed by o-succinylbenzoate---CoA ligase: menE (SAPIG1844).
6. 2-Succinylbenzoyl-CoA <=> 1,4-Dihydroxy-2-naphthoyl-CoA. 2-Succinylbenzoyl-CoA <=> 1,4-Dihydroxy-2-naphthoyl-CoA + H2O (R07263, EC 4.1.3.36). Catalysed by naphthoate synthase: menB (SAPIG1043).
7. 1,4-Dihydroxy-2-naphthoyl-CoA => 1,4-Dihydroxy-2-naphthoate. 1,4-Dihydroxy-2-naphthoyl-CoA + H2O <=> 1,4-Dihydroxy-2-naphthoate + CoA (R07262, EC 3.1.2.28). Catalysed by 1,4-dihydroxy-2-naphthoyl-CoA hydrolase: SAPIG0927.
8. 1,4-Dihydroxy-2-naphthoate + all-trans-Polyprenyl diphosphate => Demethylmenaquinol. all-trans-Polyprenyl diphosphate + 1,4-Dihydroxy-2-naphthoate <=> Demethylmenaquinol + Diphosphate + CO2 (R10757, EC 2.5.1.74). Catalysed by 1,4-dihydroxy-2-naphthoate polyprenyltransferase: menA (SAPIG1039).
9. Demethylmenaquinol => Menaquinol. Demethylmenaquinol + S-Adenosyl-L-methionine <=> Menaquinol + S-Adenosyl-L-homocysteine (R09736, EC 2.1.1.163). Catalysed by demethylmenaquinone methyltransferase / 2-methoxy-6-polyprenyl-1,4-benzoquinol methylase: SAPIG1469.

[Further reactions]
* 2-Methoxy-6-all-trans-polyprenyl-1,4-benzoquinol => 5-Methoxy-2-methyl-3-(all-trans-polyprenyl)benzene-1,4-diol. S-Adenosyl-L-methionine + 2-Methoxy-6-all-trans-polyprenyl-1,4-benzoquinol <=> S-Adenosyl-L-homocysteine + 5-Methoxy-2-methyl-3-(all-trans-polyprenyl)benzene-1,4-diol (R09737, EC 2.1.1.201). Catalysed by demethylmenaquinone methyltransferase / 2-methoxy-6-polyprenyl-1,4-benzoquinol methylase: SAPIG1469.
* 2-Polyprenyl-6-methoxy-1,4-benzoquinone + S-Adenosyl-L-methionine <=> 2-Polyprenyl-3-methyl-6-methoxy-1,4-benzoquinone + S-Adenosyl-L-homocysteine (R08774). Catalysed by demethylmenaquinone methyltransferase / 2-methoxy-6-polyprenyl-1,4-benzoquinol methylase: SAPIG1469.

[Modules complete in this genome]
* Menaquinone biosynthesis, chorismate (+ polyprenyl-PP) => menaquinol (M00116)
